bin48.mdl (vicru93/Community-scale-metabolic-modelling-in-AD): genome-scale metabolic model of an organism or community that the file does not name
File bin48.mdl.xml in the GitHub repository vicru93/Community-scale-metabolic-modelling-in-AD.

The model has 1000 reactions, 977 metabolites and 1074 genes. Metabolites by compartment: cytosol 918, extracellular space 59.
The model file names no subsystems; reactions are grouped by the subsystem or pathway that their identifiers have in BiGG, VMH, KEGG or MetaCyc, so a group may be only a fragment of its pathway.

Subsystems (reactions, genes):
- Reactions with no subsystem: 108, 244
- Glycerophospholipid metabolism: 88, 29
- Exchange and demand reactions: 61, 0
- Purine metabolism: 60, 62
- Pyrimidine metabolism: 57, 66
- Transport: 31, 33
- Porphyrin and chlorophyll metabolism: 24, 17
- Arginine and proline metabolism: 22, 40
- Fatty acid biosynthesis: 21, 23
- Cysteine and methionine metabolism: 19, 34
- Fatty acid elongation: 19, 14
- Glycolysis / Gluconeogenesis: 18, 48
- Glycine, serine and threonine metabolism: 18, 42
- Valine, leucine and isoleucine degradation: 15, 21
- Histidine metabolism: 15, 22
- Alanine, aspartate and glutamate metabolism: 15, 45
- Nicotinate and nicotinamide metabolism: 13, 37
- Folate biosynthesis: 12, 12
- Pantothenate and CoA biosynthesis: 12, 11
- Lipopolysaccharide biosynthesis: 12, 2
- Citrate cycle (TCA cycle): 11, 27
- Fatty Acid Degradation: 11, 16
- Lysine biosynthesis: 11, 12
- Amino sugar and nucleotide sugar metabolism: 11, 19
- Pentose phosphate pathway: 11, 26
- Galactose metabolism: 10, 14
- Riboflavin metabolism: 10, 9
- Phenylalanine, tyrosine and tryptophan biosynthesis: 10, 11
- Transport, extracellular: 10, 8
- Terpenoid backbone biosynthesis: 10, 8
- Ubiquinone and other terpenoid-quinone biosynthesis: 10, 13
- Alternate Carbon Metabolism: 9, 18
- Murein Recycling: 9, 12
- One carbon pool by folate: 9, 8
- Peptidoglycan biosynthesis: 8, 14
- Starch and sucrose metabolism: 8, 18
- Oxidative Phosphorylation: 8, 35
- Thiamine metabolism: 8, 10
- Inorganic Ion Transport and Metabolism: 6, 6
- Transport, Outer Membrane Porin: 6, 7
- Valine, leucine and isoleucine biosynthesis: 6, 4
- Propanoate metabolism: 6, 14
- Cofactor and Prosthetic Group Biosynthesis: 6, 2
- Glyoxylate and dicarboxylate metabolism: 5, 12
- Fructose and mannose metabolism: 5, 9
- Transport, Inner Membrane: 5, 7
- Transport, Mitochondrial: 5, 5
- Pyruvate metabolism: 4, 10
- Lysine degradation: 4, 9
- Vitamin B6 metabolism: 4, 6
- Nitrogen metabolism: 4, 4
- superpathway of chorismate metabolism: 4, 1
- biotin biosynthesis I: 4, 10
- Methane metabolism: 3, 4
- Phenylalanine metabolism: 3, 17
- Cell Envelope Biosynthesis: 3, 2
- Inositol phosphate metabolism: 3, 6
- Citric Acid Cycle: 3, 6
- Tryptophan metabolism: 3, 4
- D-Glutamine and D-glutamate metabolism: 3, 6
- Glycerolipid metabolism: 3, 14
- beta-Alanine metabolism: 3, 8
- molybdenum cofactor biosynthesis: 3, 6
- Amino Acid Metabolism: 2, 2
- glycerol-3-phosphate to cytochrome bo oxidase electron transfer: 2, 4
- Cysteine Metabolism: 2, 4
- Taurine and hypotaurine metabolism: 2, 4
- Streptomycin biosynthesis: 2, 6
- Carbon fixation in photosynthetic organisms: 2, 12
- Aminobenzoate degradation: 2, 4
- Murein Biosynthesis: 2, 4
- Benzoate degradation: 2, 6
- Transport, Nuclear: 2, 1
- Glutathione metabolism: 2, 2
- D-Alanine metabolism: 2, 6
- aerobic respiration I (cytochrome c): 2, 7
- Sulfur metabolism: 2, 3
- long-chain fatty acid activation: 2, 6
- Nucleotide Salvage Pathway: 2, 2
- Pentose and glucuronate interconversions: 1, 2
- (aminomethyl)phosphonate degradation: 1, 2
- Methionine Metabolism: 1, 2
- Transport, Outer Membrane: 1, 4
- Selenoamino acid metabolism: 1, 2
- L-lysine biosynthesis I: 1, 2
- superpathway of phospholipid biosynthesis I (bacteria): 1, 2
- Peptidoglycan Metabolism: 1, 4
- Purine and Pyrimidine Biosynthesis: 1, 2
- superoxide radicals degradation: 1, 4
- TCA cycle VII (acetate-producers): 1, 2
- Oxidoreduction of electron transfer metabolites: 1, 28
- Carbohydrates and related molecules: 1, 4
- Tyrosine metabolism: 1, 2
- Butanoate metabolism: 1, 6
- Transport, Peroxisomal: 1, 2
- Synthesis and degradation of ketone bodies: 1, 4
- Selenocompound metabolism: 1, 1
- TCA cycle: 1, 4
- Carbon fixation pathways in prokaryotes: 1, 4
- Styrene degradation: 1, 2
- Nucleotide Metabolism: 1, 4
- Other Amino Acid Metabolism: 1, 2
- 9-decynoate biosynthesis: 1, 2
- Cofactor and Prosthetic Group Metabolism: 1, 4
- sedoheptulose bisphosphate bypass: 1, 2
- Fatty acid activation: 1, 6
- Xylene degradation: 1, 2
- thiazole biosynthesis II (aerobic bacteria): 1, 2
- pyruvate fermentation to acetate and lactate I: 1, 6
- S-methyl-5'-thioadenosine degradation III: 1, 1
- coenzyme B/coenzyme M regeneration III (coenzyme F420-dependent): 1, 2
- bis(tungstenpterin) cofactor biosynthesis: 1, 2
- ATP biosynthesis: 1, 10
- thiamine diphosphate biosynthesis I (E. coli): 1, 4
- lipoate biosynthesis and incorporation III (Bacillus): 1, 2
- Entner-Doudoroff pathway III (semi-phosphorylative): 1, 4
- thioredoxin pathway: 1, 4
- thiazole biosynthesis I (facultative anaerobic bacteria): 1, 2
- glycogen degradation I: 1, 2
- thiazole component of thiamine diphosphate biosynthesis I: 1, 7
- aminopropanol phosphate biosynthesis II: 1, 0
- L-lysine degradation VII: 1, 0
- superpathway of (Kdo)2-lipid A biosynthesis: 1, 0
- Valine, leucine, and isoleucine metabolism: 1, 0
- sporopollenin precursors biosynthesis: 1, 0
- Teichoic acid biosynthesis: 1, 0
- Fatty acid oxidation: 1, 0
- Fatty Acid Metabolism: 1, 0
- rubber biosynthesis: 1, 0

Biomass reaction GramNegativeBiomass: 0.0121667 DNA + 0.544167 Protein + 0.191167 mRNA + 0.00160004 CoA + 0.00160004 ACP + 0.00160004 NAD + 0.00160004 NADP + 0.00160004 K+ + 0.00160004 Mg + 0.00160004 fe3 + 0.00160004 Ca2+ + 0.00160004 Cl- + 0.00160004 Co2+ + 0.00160004 Cu2+ + 0.00160004 FAD + 0.00160004 Fe2+ + 0.00160004 Mn2+ + 0.00160004 Sulfate + 0.00160004 Zn2+ + 0.00160004 Pyridoxal phosphate + 0.00160004 Riboflavin + 0.00160004 S-Adenosyl-L-methionine + 0.00160004 10-Formyltetrahydrofolate + 0.00160004 Tetrahydrofolate + 0.00160004 5-Methyltetrahydrofolate + 0.00160004 GSH + 0.00160004 Heme + 0.00160004 Siroheme + 0.00160004 Spermidine + 0.00160004 Putrescine + 0.00160004 TPP + 0.00160004 Ubiquinone-8 + 0.00160004 2-Demethylmenaquinone 8 + 0.00160004 Menaquinone 8 + 0.00160004 Calomide + 0.0248035 Stearoylcardiolipin (B. subtilis) + 0.0248035 Phosphatidylglycerol dioctadecanoyl + 0.0248035 phosphatidylethanolamine dioctadecanoyl + 0.0320793 Lauroyl-KDO2-lipid IV(A) + 0.0320793 Bactoprenyl diphosphate + 0.0320793 Peptidoglycan polymer (n subunits) + 40 ATP + 40 H2O => 0.00160004 apo-ACP + 39.9984 Phosphate + 0.00160004 Dimethylbenzimidazole + 0.00160004 Cobinamide + 0.0320793 Peptidoglycan polymer (n-1 subunits) + 40 ADP + 40 H+ + Biomass